Sulfur cycle - Turicibacter bilis
KEGG pathway tbb01320
Organism: Turicibacter bilis (Prokaryotes > Bacteria > other Bacillota > Turicibacter)
The steps and any description are KEGG's general ones. This genome's genes are matched to them by orthology.
Class: Pathway map

Reactions
* Hydrogen sulfide => L-Cysteine. O-Acetyl-L-serine + Hydrogen sulfide <=> L-Cysteine + Acetate (R00897, EC 2.5.1.47). Catalysed by cysteine synthase: cysK (J0J69_12645).
* Links Hydrogen sulfide and Sulfur. Hydrogen sulfide + NAD+ <=> Sulfur + NADH + H+ (R10419, EC 1.8.1.18). Catalysed by CoA-dependent NAD(P)H sulfur oxidoreductase: J0J69_04930.
* Links Hydrogen sulfide and Sulfur. Hydrogen sulfide + NADP+ <=> Sulfur + NADPH + H+ (R10438, EC 1.8.1.18). Catalysed by CoA-dependent NAD(P)H sulfur oxidoreductase: J0J69_04930.

Modules complete in this genome
* Cysteine biosynthesis, serine => cysteine (M00021)
* Sulfur reduction, sulfur => sulfide (M00986)
